DL (cumbof/muODE): bacterial bioluminescence
Organism: an organism or community that the file does not name
6 reactions and 2 genes.

1. Dodecanoyl-[acyl-carrier-protein] hydrolase, EC 3.1.2.21
   H2O + Dodecanoyl-ACP => H+ + ACP + ddca  (cytosol)
   Genes: CP102280_1_534 or CP102280_1_540

2. fatty-acyl-ACP hydrolase, EC 3.1.2.14
   H2O + Decanoyl-ACP => H+ + ACP + Decanoate  (cytosol)

3. fatty-acyl-ACP hydrolase, EC 3.1.2.14
   H2O + Myristoyl-ACP => H+ + ACP + Myristic acid  (cytosol)

4. fatty-acyl-ACP hydrolase, EC 3.1.2.14
   H2O + Octanoyl-ACP => H+ + ACP + octanoate  (cytosol)

5. fatty-acyl-ACP hydrolase, EC 3.1.2.14
   H2O + Octadecanoyl-ACP => H+ + ACP + ocdca  (cytosol)

6. RXN-9548, EC 3.1.2.14
   H2O + Stearoyl-[acyl-carrier protein] => H+ + ACP + ocdca  (cytosol)